Clostridium sp. SS2/1 (cgj-tang/MAMBO_MCMC_run): Folate Metabolism
Organism: Clostridium sp. SS2/1
13 reactions and 11 genes.
The model file names no subsystems; reactions are grouped by the subsystem or pathway that their identifiers have in BiGG, VMH, KEGG or MetaCyc, so a group may be only a fragment of its pathway.

1. alkaline phosphatase (Dihydroneopterin) (AKP1), EC 3.1.3.1
   7,8-dihydroneopterin 3'-triphosphate(4-) + 3 H2O → Dihydroneopterin + 2 H+ + 3 phosphate  (cytosol)
   Genes: 0000000.0.peg.1412

2. Meso-diaminopimelate D-dehydrogenase (DAPMDH), EC 1.4.1.16
   meso-2,6-Diaminoheptanedioate + H2O + NADP+ ⇌ H+ + L-2-Amino-6-oxopimelate + NADPH + Ammonium  (cytosol)
   Genes: 411484.7.peg.337

3. dihydrofolate reductase (DHFOR2), EC 1.5.1.3
   7,8-Dihydrofolate + NADP+ ⇌ Folate + NADPH  (cytosol)
   Genes: 0000000.0.peg.100

4. TetrahydrofolateL-glutamate gamma-ligase (ADP-forming) (FPGS_tm), EC 6.3.2.17
   ATP + L-glutamate(1-) + 5,6,7,8-Tetrahydrofolate → ADP + H+ + phosphate + Tetrahydrofolyl-[Glu](2)  (cytosol)
   Genes: (0000000.0.peg.1413 and 0000000.0.peg.43) or (0000000.0.peg.1413 and 0000000.0.peg.43)

5. 5-formethyltetrahydrofolate cyclo-ligase (FTHFCL), EC 6.3.3.2
   5-formyltetrahydrofolate(2-) + ATP → ADP + 5,10-Methenyltetrahydrofolate + phosphate  (cytosol)
   Genes: 0000000.0.peg.1746

6. methenyltetrahydrofolate cyclohydrolase (MTHFC), EC 3.5.4.9
   H2O + 5,10-Methenyltetrahydrofolate ⇌ 10-Formyltetrahydrofolate + H+  (cytosol)
   Genes: 0000000.0.peg.1702 and 0000000.0.peg.1703

7. folylpolyglutamate synthetase (10fthf) (FPGS7), EC 6.3.2.17
   10-Formyltetrahydrofolate + ATP + 4 L-glutamate(1-) → 10-formyltetrahydrofolate-[Glu](5) + ADP + 3 H2O + H+ + phosphate  (cytosol)
   Genes: (0000000.0.peg.1413 and 0000000.0.peg.43) or (0000000.0.peg.1413 and 0000000.0.peg.43)

8. methylenetetrahydrofolate dehydrogenase (NADP) (MTHFD), EC 1.5.1.5
   5,10-Methylenetetrahydrofolate + NADP+ ⇌ 5,10-Methenyltetrahydrofolate + NADPH  (cytosol)
   Genes: 0000000.0.peg.1702

9. Formate-tetrahydrofolate ligase (FTHFL), EC 6.3.2.17
   ATP + Formate + 5,6,7,8-Tetrahydrofolate → 10-Formyltetrahydrofolate + ADP + phosphate  (cytosol)
   Genes: 0000000.0.peg.1703

10. 2-amino-4-hydroxy-6-hydroxymethyldihydropteridine diphosphokinase (HPPK), EC 2.7.6.3
   2-Amino-4-hydroxy-6-hydroxymethyl-7,8-dihydropteridine + ATP → 2-Amino-4-hydroxy-6-hydroxymethyl-7,8-dihydropteridine diphosphate + AMP + H+  (cytosol)
   Genes: 0000000.0.peg.1410

11. dihydropteroate synthase (FOLD3), EC 2.5.1.15
   2-Amino-4-hydroxy-6-hydroxymethyl-7,8-dihydropteridine diphosphate + 4-Aminobenzoate → Dihydropteroate + Diphosphate  (cytosol)
   Genes: 0000000.0.peg.1411

12. methylenetetrahydrofolate reductase NADPH2 (METFR), EC 1.5.1.20
   5-Methyltetrahydrofolate + NADP+ ⇌ 2 H+ + 5,10-Methylenetetrahydrofolate + NADPH  (cytosol)
   Genes: 0000000.0.peg.1007

13. 5-methyltetrahydrofolate:NAD+ oxidoreductase One carbon pool by folate / Methane metabolism EC:1.5.1.20 (r0792)
   5-Methyltetrahydrofolate + NAD+ ⇌ 2 H+ + 5,10-Methylenetetrahydrofolate + NADH  (cytosol)
   Genes: 0000000.0.peg.1007

Genes: 0000000.0.peg.1412, 411484.7.peg.337, 0000000.0.peg.100, 0000000.0.peg.1411, 0000000.0.peg.1413, 0000000.0.peg.43, 0000000.0.peg.1746, 0000000.0.peg.1703, 0000000.0.peg.1410, 0000000.0.peg.1007, 0000000.0.peg.1702